One subsystem of AGORA2 Staphylococcus aureus M0212, a genome-scale metabolic model of Staphylococcus aureus M0212, version 2.01: 4 reactions and 3 genes.

1. Aminobutyraldehyde Dehydrogenase, EC 1.2.1.-, 1.2.1.19, 1.2.1.3
   4-Aminobutanal + H2O + NAD+ -> 4-Aminobutanoate + 2 H+ + NADH  (cytosol)
   Genes: UGE_RS14455 or UGE_RS13560
   Rhea 19108; KEGG R02549; MetaNetX MNXR95191

2. 4-Aminobutyraldehyde:nad[c]+ oxidoreductase, EC 1.2.1.3
   4-Aminobutanal + H2O + NADP+ <-> 4-Aminobutanoate + 2 H+ + NADPH  (cytosol)
   Genes: UGE_RS14455 or UGE_RS13560
   MetaNetX MNXR14923

3. Aspartate 1-Decarboxylase, EC 4.1.1.11, 4.1.1.15
   L-aspartate + H+ -> beta-alanine + CO2  (cytosol)
   Genes: 1158515.3.2539.peg
   Rhea 19500; KEGG R00489; MetaNetX MNXR96077

4. Beta-Aminopropion Aldehyde:NAD+ Oxidoreductase
   beta-Aminopropion aldehyde + H2O + NAD+ -> beta-alanine + 2 H+ + NADH  (cytosol)
   Genes: UGE_RS13560 or UGE_RS14455
   MetaNetX MNXR95891

Subsystem: Beta-alanine metabolism